NT5022 (franciscozorrilla/melanie_screen_GEMs): Starch and sucrose metabolism
Organism: an organism or community that the file does not name
3 reactions and 5 genes.
The model file names no subsystems; reactions are grouped by the subsystem or pathway that their identifiers have in BiGG, VMH, KEGG or MetaCyc, so a group may be only a fragment of its pathway.

1. Beta-glucosidase (BGLA), EC 3.2.1.74
   H2O + Cellobiose => 2 D-Glucose  (cytosol)
   Genes: NZ_CP028341_1_1416 or NZ_CP028341_1_1420

2. Beta-glucoside kinase (BGLK)
   ATP + H2O + Cellobiose => ADP + D-Glucose 6-phosphate + D-Glucose + H+  (cytosol)
   Genes: NZ_CP028341_1_443

3. Alpha glucosidase (MALT), EC 3.2.1.20
   H2O + Maltose => 2 D-Glucose  (cytosol)
   Genes: NZ_CP028341_1_1149 or NZ_CP028341_1_1731

Genes: NZ_CP028341_1_1416, NZ_CP028341_1_1420, NZ_CP028341_1_443, NZ_CP028341_1_1149, NZ_CP028341_1_1731